Dioxin degradation in Bacillus atrophaeus Detrick 1
Subsystem of AGORA2 Bacillus atrophaeus Detrick 1, a genome-scale metabolic model of Bacillus atrophaeus Detrick 1, version 2.01. It holds 3 reactions and 1 gene.

reaction | equation | compartment | EC | gene rule | PMID
BIPHEOR: biphenyl,NADH:oxygen oxidoreductase (2,3-hydroxylating) | H+ + NADPH + O2 + Phenylbenzene => cis-2,3-Dihydro-2,3-dihydroxybiphenyl + NADP+ | cytosol | - | ytvA | -
BPHEOR: biphenyl,NADH:oxygen oxidoreductase (2,3-hydroxylating) | 4-Monochloro-biphenyl + H+ + NADH + O2 => cis-2,3-Dihydro-2,3-dihydroxy-4-chlorobiphenyl + NAD+ | cytosol | - | ytvA | -
BPOR: biphenyl,NADH2:oxygen oxidoreductase (2,3-hydroxylating) | H+ + NADH + O2 + Phenylbenzene => cis-2,3-Dihydro-2,3-dihydroxybiphenyl + NAD+ | cytosol | - | ytvA | -